SRR9274992.asm1 (Gibbons-Lab/2021_microbiome_course_data): Carbohydrates and related molecules
Organism: an organism or community that the file does not name
9 reactions and 5 genes.
The model file names no subsystems; reactions are grouped by the subsystem or pathway that their identifiers have in BiGG, VMH, KEGG or MetaCyc, so a group may be only a fragment of its pathway.

- H2O + NAD+ + Propanal => 2 H+ + NADH + Propionate (n-C3:0) in the cytosol. Aldehyde dehydrogenase  propanal  NAD, encoded by k141_49_145.
- Aminoacetaldehyde C2H5NO + H2O + NAD+ => Glycine + 2 H+ + NADH in the cytosol. Aldehyde dehydrogenase  aminoacetaldehyde  NAD, encoded by k141_49_145.
- H2O + S Methylmalonate semialdehyde + NAD+ => 2 H+ + Methylmalonate + NADH in the cytosol. Aldehyde dehydrogenase  methylmalonate semialdehyde  NAD, encoded by k141_49_145.
- H2O + Hexanal + NAD+ => 2 H+ + Hexanoate (n-C6:0) + NADH in the cytosol. Aldehyde dehydrogenase  hexanal  NAD (EC 1.2.1.3, 1.2.1.36, 1.2.1.48, 1.2.1.5), encoded by k141_49_145.
- L-Arabinose + H+ + NADPH <=> L Arabinitol + NADP+ in the cytosol. Arabinose reductase (EC 1.1.1.2, 1.1.1.21), encoded by k141_6_1.
- Alpha L Arabinan + 3 H2O => 3 L-Arabinose in the extracellular space. Alpha N arabinofuranosidase, encoded by k141_30_17.
- 2-Methylcitrate <=> Methylisocitrate in the cytosol. Methyl cis aconitase, no gene assigned.
- Dextrin + 2 H2O => 2 D-Glucose in the cytosol. Maltodextrin glucosidase  dextrin, encoded by k141_5_32.
- H+ + L-tartrate => CO2 + (R)-Glycerate in the cytosol. Tartrate decarboxylase (EC 4.1.1.73), encoded by k141_9_11.

Genes: k141_49_145, k141_6_1, k141_30_17, k141_5_32, k141_9_11